Organism: Escherichia coli O6:H1 (strain CFT073 / ATCC 700928 / UPEC)
Category: Metabolite Pathway / Metabolic
Propagated by homology from SMP0001898

Summary:
Cobinamide is incorporated from the extracellular space through a transport system into the cytosol. Once inside the cytosol, cobinamide interacts with ATP through a cobinamide adenosyl transferase resulting in the release of a triphosphate and an adenosylcobinamide. The latter compound is then phosphorylated through an ATP-dependent cobinamide kinase resulting in the release of ADP, a hydrogen ion and adenosyl-cobinamide phosphate. This last compound then interacts with GTP and a hydrogen ion through a cobinamide-P guanylyltransferase resulting in the release of a pyrophosphate and an adenosylcobinamide-GDP. A dimethylbenzimidazole interacts with a nicotinate D-ribonucleotide through a nicotinate-nucleotide dimethylbenzumidazole phosphoribosyltransferase resulting in the release of a nicotinate, a hydrogen ion and an alpha-ribazole 5' phosphate. The adenosylcobinamide-GDP and the alpha-ribazole 5' phosphate interact together through a cobalamin 5' phosphate synthase resulting in the release of a hydrogen ion, a GMP and Adenosylcobalamin 5'-phosphate. The latter compound then interacts with a water molecule through an adenosylcbalamin 5' phosphate phosphatase resulting in the release of a phosphate and a coenzyme B12. Likewise a cobalamin molecule can interact with ATP through a cobalamin adenosyltransferase resulting in the release of a triphosphate and a coenzyme B12

References:
PMID 7592411, PMID 9097040, PMID 9278503, PMID 8905232, PMID 16738553, PMID 2644187, PMID 9097039, PMID 3528129, PMID 18245285

Pathway: Adenosylcobalamin Salvage from Cobinamide (SMP0462845, PW481775)